EMBL GEMs Prevotella denticola F0289: Membrane Lipid Metabolism
Organism: Prevotella denticola F0289
20 reactions and 9 genes.
The model file names no subsystems; reactions are grouped by the subsystem or pathway that their identifiers have in BiGG, VMH, KEGG or MetaCyc, so a group may be only a fragment of its pathway.

1. Acetyl-CoA C-acyltransferase (butanoyl-CoA) (r), EC 2.3.1.9
   Acetyl-CoA + Butanoyl-CoA <=> 3-Oxohexanoyl-CoA + CoA  (cytosol)

2. Acetyl-CoA carboxylase, EC 6.4.1.2
   Acetyl-CoA + ATP + Bicarbonate => ADP + H+ + Malonyl-CoA + Phosphate  (cytosol)

3. Malonyl-CoA-ACP transacylase, EC 2.3.1.86
   Acyl carrier protein + Malonyl-CoA <=> CoA + Malonyl-[acyl-carrier protein]  (cytosol)
   Genes: fabD [WP_004353593_1]

4. Beta-ketoacyl-ACP synthase, EC 2.3.1.86
   Acetyl-ACP + H+ + Malonyl-[acyl-carrier protein] => Acyl carrier protein + Acetoacetyl-ACP + CO2  (cytosol)
   Genes: ACZ5GZ_RS06975 [WP_004352518_1] or fabF [WP_004354127_1] or WP_013671884.1 or WP_013671890.1 or WP_044112756.1

5. Acetyl-CoA ACP transacylase, EC 2.3.1.86
   Acyl carrier protein + Acetyl-CoA <=> Acetyl-ACP + CoA  (cytosol)
   Genes: ACZ5GZ_RS06975 [WP_004352518_1] or fabF [WP_004354127_1] or WP_013671890.1 or WP_044112756.1

6. Beta-ketoacyl-ACP synthase (2), EC 2.3.1.180
   Acetyl-CoA + H+ + Malonyl-[acyl-carrier protein] => Acetoacetyl-ACP + CO2 + CoA  (cytosol)
   Genes: ACZ5GZ_RS06975 [WP_004352518_1] or fabF [WP_004354127_1] or WP_044112756.1

7. 3-hydroxy-myristoyl-ACP synthesis
   Dodecanoyl-ACP (n-C12:0ACP) + 2 H+ + Malonyl-[acyl-carrier protein] + NADPH => (R)-3-Hydroxytetradecanoyl-[acyl-carrier protein] + Acyl carrier protein + CO2 + NADP+  (cytosol)
   Genes: (fabF [WP_004354127_1] and WP_013671883.1) or (WP_013671883.1 and WP_013671884.1)

8. Malonyl-ACP decarboxylase, EC 4.1.1.87
   H+ + Malonyl-[acyl-carrier protein] => Acetyl-ACP + CO2  (cytosol)
   Genes: ACZ5GZ_RS06975 [WP_004352518_1] or fabF [WP_004354127_1] or WP_013671884.1 or WP_044112756.1

9. Acyl-CoA dehydrogenase (butanoyl-CoA), EC 1.3.99.3
   Butanoyl-CoA + FAD <=> Crotonoyl-CoA + FADH2  (cytosol)
   Genes: WP_013671646.1

10. Acyl-CoA dehydrogenase (hexanoyl-CoA), EC 1.3.99.3
   FAD + Hexanoyl-CoA (n-C6:0CoA) <=> FADH2 + Trans-Hex-2-enoyl-CoA  (cytosol)
   Genes: WP_013671646.1

11. Acyl-CoA dehydrogenase (decanoyl-CoA), EC 1.3.99.3
   Decanoyl-CoA (n-C10:0CoA) + FAD <=> Trans-Dec-2-enoyl-CoA + FADH2  (cytosol)
   Genes: WP_013671646.1

12. Acyl-CoA dehydrogenase (dodecanoyl-CoA), EC 1.3.99.3
   Dodecanoyl-CoA (n-C12:0CoA) + FAD => Trans-Dodec-2-enoyl-CoA + FADH2  (cytosol)
   Genes: WP_013671646.1

13. 3-hydroxyacyl-CoA dehydratase (3-hydroxydodecanoyl-CoA), EC 4.2.1.74
   (S)-3-Hydroxydodecanoyl-CoA <=> Trans-Dodec-2-enoyl-CoA + H2O  (cytosol)

14. Acyl-CoA dehydrogenase (tetradecanoyl-CoA), EC 1.3.99.3
   FAD + Tetradecanoyl-CoA (n-C14:0CoA) <=> FADH2 + Trans-Tetradec-2-enoyl-CoA  (cytosol)
   Genes: WP_013671646.1

15. Acyl-CoA dehydrogenase (hexadecanoyl-CoA), EC 1.3.99.3
   FAD + Palmitoyl-CoA (n-C16:0CoA) <=> FADH2 + Trans-Hexadec-2-enoyl-CoA  (cytosol)
   Genes: WP_013671646.1

16. 3-cis-2-trans-enoyl-CoA isomerase, EC 5.3.3.8
   Hexadecenoyl-CoA (n-C16:1CoA) <=> Trans-Hexadec-2-enoyl-CoA  (cytosol)

17. Acyl-CoA dehydrogenase (octadecanoyl-CoA)
   FAD + Stearoyl-CoA (n-C18:0CoA) <=> FADH2 + Trans-Octadec-2-enoyl-CoA  (cytosol)
   Genes: WP_013671646.1

18. 3-cis-2-trans-enoyl-CoA isomerase, EC 5.3.3.8
   Octadecenoyl-CoA (n-C18:1CoA) <=> Trans-Octadec-2-enoyl-CoA  (cytosol)

19. CDP-Diacylglycerol pyrophostatase (Ecoli)
   H2O + 0.02 CDPdiacylglycerol (E coli) => CMP + 2 H+ + 0.02 Phosphatidate (E.coli)  (cytosol)

20. CDP-Diacylglycerol synthetase (Ecoli)
   CTP + H+ + 0.02 Phosphatidate (E.coli) <=> Diphosphate + 0.02 CDPdiacylglycerol (E coli)  (cytosol)
   Genes: ACZ5GZ_RS06240 [WP_029216471_1]